Path2Models BMID000000140852: Sulfur metabolism
Organism: Methanocaldococcus vulcanius (strain ATCC 700851 / DSM 12094 / M7)
6 reactions and 6 genes.
The model assigns no subsystems; reactions are grouped by the KEGG pathway of their KEGG reaction, so a group may be only a fragment of its pathway. Arrows are two-way because the pipeline did not curate directions.

- H(+) + thioredoxin disulfide + adenosine 3',5'-bisphosphate + HSO(3)(-) <=> thioredoxin + 3'-phosphoadenosine-5'-phosphosulfate in the intracellular. adenosine 3',5'-bisphosphate,sulfite:oxidized-thioredoxin oxidoreductase (3'-phosphoadenosine-5'-phosphosulfate -forming) (EC 1.8.4.8), encoded by METVU_RS00245. KEGG R02021.
- H(+) + 3'-phosphoadenosine-5'-phosphosulfate + ADP <=> adenosine 5'-phosphosulfate + ATP in the intracellular. ATP:adenylylsulfate 3'-phosphotransferase (EC 2.7.1.25), encoded by cysC or MetaCyc_GHFP_64_MONOMER. KEGG R00509.
- H(+) + ATP + sulfate <=> diphosphate(3-) + adenosine 5'-phosphosulfate in the intracellular. ATP:sulfate adenylyltransferase (EC 2.7.7.4), encoded by sat or MetaCyc_GHFP_62_MONOMER or MetaCyc_GHFP_1417_MONOMER. KEGG R00529.
- H2O + 3'-phosphoadenosine-5'-phosphosulfate <=> adenosine 5'-phosphosulfate + phosphate in the intracellular. 3'-Phospho-5'-adenylyl sulfate 3'-phosphohydrolase (EC 3.1.3.7), encoded by cysC. KEGG R00508.
- H(+) + sulfate + ADP <=> adenosine 5'-phosphosulfate + phosphate in the intracellular. ADP:sulfate adenylyltransferase (EC 2.7.7.5), encoded by sat. KEGG R00530.
- H2O + adenosine 5'-phosphosulfate <=> 2 H(+) + AMP + sulfate in the intracellular. Adenylylsulfate sulfohydrolase (EC 3.6.2.1), encoded by sat. KEGG R00531.